Pathway: Metabolic pathways - Bacillus subtilis BSn5 (part 4 of 8)
KEGG pathway bsn01100
Organism: Bacillus subtilis BSn5 (Prokaryotes > Bacteria > Bacilli > Bacillus)
Genes are placed on KEGG's reference pathway by orthology. The organism may not use every step.
Only part of this genome's gene assignments is listed here.

Phosphatidylethanolamine (PE) biosynthesis, PA => PS => PE (module M00093, complete in this genome)
2) CDP-diacylglycerol <=> Phosphatidylserine. CDP-diacylglycerol + L-Serine <=> CMP + Phosphatidylserine (R01800, EC 2.7.8.8). Catalysed by CDP-diacylglycerol---serine O-phosphatidyltransferase: BSn5_12710.
3) Phosphatidylserine <=> Phosphatidylethanolamine. Phosphatidylserine <=> Phosphatidylethanolamine + CO2 (R02055, EC 4.1.1.65). Catalysed by phosphatidylserine decarboxylase: BSn5_12720.

Arginine biosynthesis, ornithine => arginine (module M00844, complete in this genome)
1) Carbamoyl phosphate + L-Ornithine <=> L-Citrulline. Carbamoyl phosphate + L-Ornithine <=> Orthophosphate + L-Citrulline (R01398, EC 2.1.3.3). Catalysed by ornithine carbamoyltransferase: BSn5_17535.
2) L-Citrulline + L-Aspartate <=> N-(L-Arginino)succinate. ATP + L-Citrulline + L-Aspartate <=> AMP + Diphosphate + N-(L-Arginino)succinate (R01954, EC 6.3.4.5). Catalysed by argininosuccinate synthase: BSn5_05565.
3) N-(L-Arginino)succinate <=> L-Arginine + Fumarate. N-(L-Arginino)succinate <=> Fumarate + L-Arginine (R01086, EC 4.3.2.1). Catalysed by argininosuccinate lyase: BSn5_05560.

Kanosamine biosynthesis, glucose-6P => kanosamine (module M00877, complete in this genome)
1) D-Glucose 6-phosphate <=> 3-Dehydro-D-glucose 6-phosphate. D-Glucose 6-phosphate + NAD+ <=> 3-Dehydro-D-glucose 6-phosphate + NADH + H+ (R10519, EC 1.1.1.361). Catalysed by glucose-6-phosphate 3-dehydrogenase: BSn5_17150.
2) 3-Dehydro-D-glucose 6-phosphate <=> Kanosamine 6-phosphate. Kanosamine 6-phosphate + 2-Oxoglutarate <=> 3-Dehydro-D-glucose 6-phosphate + L-Glutamate (R10698, EC 2.6.1.104). Catalysed by 3-dehydro-glucose-6-phosphate---glutamate transaminase: BSn5_17160.
3) Kanosamine 6-phosphate <=> Kanosamine. Kanosamine 6-phosphate + H2O <=> Kanosamine + Orthophosphate (R10547, EC 3.1.3.92). Catalysed by kanosamine-6-phosphate phosphatase: BSn5_17155.

Lipoic acid biosynthesis, animals and bacteria, octanoyl-ACP => dihydrolipoyl-H => dihydrolipoyl-E2 (module M00883, complete in this genome)
1) Octanoyl-[acp] <=> [Glycine cleavage system H]-N6-octanoyl-L-lysine. Octanoyl-[acp] + Glycine cleavage system H <=> [Glycine cleavage system H]-N6-octanoyl-L-lysine + Acyl-carrier protein (R12428, EC 2.3.1.181). Catalysed by lipoyl(octanoyl) transferase: BSn5_02815.
2) [Glycine cleavage system H]-N6-octanoyl-L-lysine <=> Dihydrolipoylprotein. [Glycine cleavage system H]-N6-octanoyl-L-lysine + [Fe-S] cluster scaffold protein carrying a [4Fe-4S]2+ cluster + 2 S-Adenosyl-L-methionine + 2 Reduced [2Fe-2S] ferredoxin + 8 H+ <=> Dihydrolipoylprotein + [Fe-S] cluster scaffold protein + 2 Hydrogen sulfide + 4 Fe2+ + 2 L-Methionine + 2 5'-Deoxyadenosine + 2 Oxidized [2Fe-2S] ferredoxin (R12424, EC 2.8.1.8). Catalysed by lipoyl synthase: BSn5_07055.
3) Dihydrolipoylprotein <=> Enzyme N6-(dihydrolipoyl)lysine. Dihydrolipoylprotein + Lipoyl-carrier protein E2 <=> Glycine cleavage system H + Enzyme N6-(dihydrolipoyl)lysine (R12432, EC 2.3.1.204). Catalysed by lipoyl-[GcvH]:protein N-lipoyltransferase: BSn5_09810.

Cysteine biosynthesis, serine => cysteine (module M00021, complete in this genome)
1) L-Serine <=> O-Acetyl-L-serine. L-Serine + Acetyl-CoA <=> O-Acetyl-L-serine + CoA (R00586, EC 2.3.1.30). Catalysed by serine O-acetyltransferase: BSn5_12040.
2) O-Acetyl-L-serine + Hydrogen sulfide <=> L-Cysteine. O-Acetyl-L-serine + Hydrogen sulfide <=> L-Cysteine + Acetate (R00897, EC 2.5.1.47). Catalysed by cysteine synthase: BSn5_05835, BSn5_11935.

GABA biosynthesis, eukaryotes, putrescine => GABA (module M00135, complete in this genome)
1) Putrescine <=> N-Acetylputrescine. Reaction R01156.
2) N-Acetylputrescine <=> N4-Acetylaminobutanal. N-Acetylputrescine + H2O + Oxygen <=> N4-Acetylaminobutanal + Ammonia + Hydrogen peroxide (R04025, EC 1.4.3.4). Catalysed by monoamine oxidase: BSn5_00840.
3) N4-Acetylaminobutanal <=> 4-Acetamidobutanoate. N4-Acetylaminobutanal + NAD+ + H2O <=> 4-Acetamidobutanoate + NADH + H+ (R05050, EC 1.2.1.3). Catalysed by aldehyde dehydrogenase (NAD+): BSn5_01000, BSn5_09980, BSn5_10435, BSn5_10960.
4) 4-Acetamidobutanoate <=> 4-Aminobutanoate. Reaction R01987.

Phosphate acetyltransferase-acetate kinase pathway, acetyl-CoA => acetate (module M00579, complete in this genome)
1) Acetyl-CoA <=> Acetyl phosphate. Acetyl-CoA + Orthophosphate <=> CoA + Acetyl phosphate (R00230, EC 2.3.1.8). Catalysed by phosphate acetyltransferase: eutD (BSn5_09820).
2) Acetyl phosphate <=> Acetate. ATP + Acetate <=> ADP + Acetyl phosphate (R00315, EC 2.7.2.1). Catalysed by acetate kinase: BSn5_05575.

beta-Oxidation (module M00087, partly present)
1) Palmitoyl-CoA <=> trans-Hexadec-2-enoyl-CoA. Reaction R01279.
2) trans-Hexadec-2-enoyl-CoA <=> (S)-3-Hydroxyhexadecanoyl-CoA. (S)-3-Hydroxyhexadecanoyl-CoA <=> trans-Hexadec-2-enoyl-CoA + H2O (R04738, EC 4.2.1.17). Catalysed by enoyl-CoA hydratase: BSn5_05095.
3) (S)-3-Hydroxyhexadecanoyl-CoA <=> 3-Oxopalmitoyl-CoA. (S)-3-Hydroxyhexadecanoyl-CoA + NAD+ <=> 3-Oxopalmitoyl-CoA + NADH + H+ (R04737, EC 1.1.1.35). Catalysed by 3-hydroxyacyl-CoA dehydrogenase: BSn5_07320.
4) 3-Oxopalmitoyl-CoA <=> Tetradecanoyl-CoA + Acetyl-CoA. Tetradecanoyl-CoA + Acetyl-CoA <=> CoA + 3-Oxopalmitoyl-CoA (R03991, EC 2.3.1.16). Catalysed by acetyl-CoA acyltransferase: BSn5_07315.
5) Tetradecanoyl-CoA <=> trans-Tetradec-2-enoyl-CoA. Reaction R03990.
6) trans-Tetradec-2-enoyl-CoA <=> (S)-3-Hydroxytetradecanoyl-CoA. (S)-3-Hydroxytetradecanoyl-CoA <=> trans-Tetradec-2-enoyl-CoA + H2O (R04740, EC 4.2.1.17). Catalysed by enoyl-CoA hydratase: BSn5_05095.
7) (S)-3-Hydroxytetradecanoyl-CoA <=> 3-Oxotetradecanoyl-CoA. (S)-3-Hydroxytetradecanoyl-CoA + NAD+ <=> 3-Oxotetradecanoyl-CoA + NADH (R04739, EC 1.1.1.35). Catalysed by 3-hydroxyacyl-CoA dehydrogenase: BSn5_07320.
8) 3-Oxotetradecanoyl-CoA <=> Lauroyl-CoA + Acetyl-CoA. Lauroyl-CoA + Acetyl-CoA <=> CoA + 3-Oxotetradecanoyl-CoA (R03858, EC 2.3.1.16). Catalysed by acetyl-CoA acyltransferase: BSn5_07315.
9) Lauroyl-CoA <=> 2-trans-Dodecenoyl-CoA. Reaction R03857.
10) 2-trans-Dodecenoyl-CoA <=> (S)-3-Hydroxydodecanoyl-CoA. (S)-3-Hydroxydodecanoyl-CoA <=> 2-trans-Dodecenoyl-CoA + H2O (R04170, EC 4.2.1.17). Catalysed by enoyl-CoA hydratase: BSn5_05095.
11) (S)-3-Hydroxydodecanoyl-CoA <=> 3-Oxododecanoyl-CoA. (S)-3-Hydroxydodecanoyl-CoA + NAD+ <=> 3-Oxododecanoyl-CoA + NADH + H+ (R04741, EC 1.1.1.35). Catalysed by 3-hydroxyacyl-CoA dehydrogenase: BSn5_07320.
12) 3-Oxododecanoyl-CoA <=> Decanoyl-CoA + Acetyl-CoA. Decanoyl-CoA + Acetyl-CoA <=> CoA + 3-Oxododecanoyl-CoA (R04742, EC 2.3.1.16). Catalysed by acetyl-CoA acyltransferase: BSn5_07315.
13) Decanoyl-CoA <=> trans-Dec-2-enoyl-CoA. Reaction R04754.
14) trans-Dec-2-enoyl-CoA <=> (S)-Hydroxydecanoyl-CoA. (S)-Hydroxydecanoyl-CoA <=> trans-Dec-2-enoyl-CoA + H2O (R04744, EC 4.2.1.17). Catalysed by enoyl-CoA hydratase: BSn5_05095.
15) (S)-Hydroxydecanoyl-CoA <=> 3-Oxodecanoyl-CoA. (S)-Hydroxydecanoyl-CoA + NAD+ <=> 3-Oxodecanoyl-CoA + NADH + H+ (R04743, EC 1.1.1.35). Catalysed by 3-hydroxyacyl-CoA dehydrogenase: BSn5_07320.
16) 3-Oxodecanoyl-CoA <=> Octanoyl-CoA + Acetyl-CoA. Octanoyl-CoA + Acetyl-CoA <=> CoA + 3-Oxodecanoyl-CoA (R03778, EC 2.3.1.16). Catalysed by acetyl-CoA acyltransferase: BSn5_07315.
17) Octanoyl-CoA <=> trans-Oct-2-enoyl-CoA. Reaction R03777.
18) trans-Oct-2-enoyl-CoA <=> (S)-3-Hydroxyoctanoyl-CoA. (S)-3-Hydroxyoctanoyl-CoA <=> trans-Oct-2-enoyl-CoA + H2O (R04746, EC 4.2.1.17). Catalysed by enoyl-CoA hydratase: BSn5_05095.
19) (S)-3-Hydroxyoctanoyl-CoA <=> 3-Oxooctanoyl-CoA. (S)-3-Hydroxyoctanoyl-CoA + NAD+ <=> 3-Oxooctanoyl-CoA + NADH + H+ (R04745, EC 1.1.1.35). Catalysed by 3-hydroxyacyl-CoA dehydrogenase: BSn5_07320.
20) 3-Oxooctanoyl-CoA <=> Hexanoyl-CoA + Acetyl-CoA. Hexanoyl-CoA + Acetyl-CoA <=> CoA + 3-Oxooctanoyl-CoA (R04747, EC 2.3.1.16). Catalysed by acetyl-CoA acyltransferase: BSn5_07315.
21) Hexanoyl-CoA <=> trans-Hex-2-enoyl-CoA. Hexanoyl-CoA + FAD <=> trans-Hex-2-enoyl-CoA + FADH2 (R04751, EC 1.3.8.1). Catalysed by butyryl-CoA dehydrogenase: BSn5_09535.
22) trans-Hex-2-enoyl-CoA <=> (S)-Hydroxyhexanoyl-CoA. Reaction R04749.
23) (S)-Hydroxyhexanoyl-CoA <=> 3-Oxohexanoyl-CoA. (S)-Hydroxyhexanoyl-CoA + NAD+ <=> 3-Oxohexanoyl-CoA + NADH + H+ (R04748, EC 1.1.1.35). Catalysed by 3-hydroxyacyl-CoA dehydrogenase: BSn5_07320.
24) 3-Oxohexanoyl-CoA <=> Butanoyl-CoA + Acetyl-CoA. Acetyl-CoA + Butanoyl-CoA <=> CoA + 3-Oxohexanoyl-CoA (R01177, EC 2.3.1.16, 2.3.1.9). Catalysed by acetyl-CoA C-acetyltransferase: BSn5_02620, BSn5_17060; acetyl-CoA acyltransferase: BSn5_07315.
25) Butanoyl-CoA <=> Crotonoyl-CoA. Butanoyl-CoA + FAD <=> FADH2 + Crotonoyl-CoA (R01175, EC 1.3.8.1). Catalysed by butyryl-CoA dehydrogenase: BSn5_09535.
26) Crotonoyl-CoA <=> (S)-3-Hydroxybutanoyl-CoA. (S)-3-Hydroxybutanoyl-CoA <=> Crotonoyl-CoA + H2O (R03026, EC 4.2.1.150, 4.2.1.17). Catalysed by short-chain-enoyl-CoA hydratase: BSn5_00460; enoyl-CoA hydratase: BSn5_05095.
27) (S)-3-Hydroxybutanoyl-CoA <=> Acetoacetyl-CoA. (S)-3-Hydroxybutanoyl-CoA + NAD+ <=> Acetoacetyl-CoA + NADH + H+ (R01975, EC 1.1.1.35). Catalysed by 3-hydroxyacyl-CoA dehydrogenase: BSn5_07320.
28) Acetoacetyl-CoA <=> Acetyl-CoA. 2 Acetyl-CoA <=> CoA + Acetoacetyl-CoA (R00238, EC 2.3.1.16, 2.3.1.9). Catalysed by acetyl-CoA C-acetyltransferase: BSn5_02620, BSn5_17060; acetyl-CoA acyltransferase: BSn5_07315.

Heme biosynthesis, plants and bacteria, glutamate => heme (module M00121, partly present)
1) L-Glutamate <=> L-Glutamyl-tRNA(Glu). tRNA(Glu) + L-Glutamate + ATP <=> L-Glutamyl-tRNA(Glu) + Diphosphate + AMP (R05578, EC 6.1.1.24). Catalysed by nondiscriminating glutamyl-tRNA synthetase: gltX (BSn5_12030).
2) L-Glutamyl-tRNA(Glu) <=> (S)-4-Amino-5-oxopentanoate. Reaction R04109 (hemA), as in step 1 of module M00926.
3) (S)-4-Amino-5-oxopentanoate <=> 5-Aminolevulinate. Reaction R02272 (BSn5_04880, BSn5_16220), as in step 2 of module M00926.
4) 5-Aminolevulinate <=> Porphobilinogen. Reaction R00036 (BSn5_04885), as in step 3 of module M00926.
5) Porphobilinogen <=> Hydroxymethylbilane. Reaction R00084 (hemC), as in step 4 of module M00926.
6) Hydroxymethylbilane <=> Uroporphyrinogen III. Reaction R03165 (BSn5_04890, hemD, BSn5_13220), as in step 5 of module M00926.
7) Uroporphyrinogen III <=> Coproporphyrinogen III. Reaction R03197 (hemE), as in step 6 of module M00926.
8) Coproporphyrinogen III <=> Protoporphyrinogen IX. Coproporphyrinogen III + 2 S-Adenosyl-L-methionine <=> Protoporphyrinogen IX + 2 CO2 + 2 L-Methionine + 2 5'-Deoxyadenosine (R06895, EC 1.3.98.3). Catalysed by oxygen-independent coproporphyrinogen III oxidase: BSn5_03310, BSn5_16785.
9) Protoporphyrinogen IX <=> Protoporphyrin. Protoporphyrinogen IX + 3 Oxygen <=> Protoporphyrin + 3 Hydrogen peroxide (R03222, EC 1.3.3.4). Catalysed by protoporphyrinogen/coproporphyrinogen III oxidase: BSn5_16945.
10) Protoporphyrin <=> Heme. Protoporphyrin + Fe2+ <=> Heme + 2 H+ (R00310, EC 4.98.1.1). Catalysed by protoporphyrin/coproporphyrin ferrochelatase: BSn5_16940.

Lysine biosynthesis, succinyl-DAP pathway, aspartate => lysine (module M00016, partly present)
1) L-Aspartate <=> 4-Phospho-L-aspartate. Reaction R00480 (BSn5_05065, BSn5_13500, BSn5_20495), as in step 1 of module M00525.
2) 4-Phospho-L-aspartate <=> L-Aspartate 4-semialdehyde. Reaction R02291 (BSn5_20490), as in step 2 of module M00525.
3) L-Aspartate 4-semialdehyde <=> (2S,4S)-4-Hydroxy-2,3,4,5-tetrahydrodipicolinate. Reaction R10147 (BSn5_20500), as in step 3 of module M00525.
4) (2S,4S)-4-Hydroxy-2,3,4,5-tetrahydrodipicolinate <=> 2,3,4,5-Tetrahydrodipicolinate. Reaction R04198 (BSn5_01720), as in step 4 of module M00525. Alternatively: Reaction R04199 (BSn5_01720), as in step 4 of module M00525.
5) 2,3,4,5-Tetrahydrodipicolinate <=> N-Succinyl-2-L-amino-6-oxoheptanedioate. Reaction R04365.
6) N-Succinyl-2-L-amino-6-oxoheptanedioate <=> N-Succinyl-LL-2,6-diaminoheptanedioate. N-Succinyl-LL-2,6-diaminoheptanedioate + 2-Oxoglutarate <=> N-Succinyl-2-L-amino-6-oxoheptanedioate + L-Glutamate (R04475, EC 2.6.1.17). Catalysed by acetylornithine/N-succinyldiaminopimelate aminotransferase: argD.
7) N-Succinyl-LL-2,6-diaminoheptanedioate <=> LL-2,6-Diaminoheptanedioate. N-Succinyl-LL-2,6-diaminoheptanedioate + H2O <=> Succinate + LL-2,6-Diaminoheptanedioate (R02734, EC 3.5.1.18). Catalysed by succinyl-diaminopimelate desuccinylase: BSn5_05840.
8) LL-2,6-Diaminoheptanedioate <=> meso-2,6-Diaminoheptanedioate. Reaction R02735 (dapF), as in step 8 of module M00525.
9) meso-2,6-Diaminoheptanedioate <=> L-Lysine. Reaction R00451 (BSn5_02195), as in step 9 of module M00525.

Thiamine biosynthesis, prokaryotes, AIR (+ DXP/glycine) => TMP/TPP (module M00895, partly present)
1) Sulfur-carrier protein <=> Adenylyl-[sulfur-carrier protein]. Sulfur-carrier protein + ATP <=> Adenylyl-[sulfur-carrier protein] + Diphosphate (R07459, EC 2.7.7.73). Catalysed by sulfur carrier protein ThiS adenylyltransferase: BSn5_17765.
2) Adenylyl-[sulfur-carrier protein] <=> Thiocarboxy-[sulfur-carrier protein]. [Enzyme]-S-sulfanylcysteine + Adenylyl-[sulfur-carrier protein] + Reduced acceptor <=> AMP + Thiocarboxy-[sulfur-carrier protein] + [Enzyme]-cysteine + Acceptor (R07461, EC 2.8.1.4). Catalysed by tRNA uracil 4-sulfurtransferase: BSn5_05635.
3) New starting compound: Glycine <=> Iminoglycine. Glycine + Oxygen <=> Iminoglycine + Hydrogen peroxide (R07463, EC 1.4.3.19). Catalysed by glycine oxidase: BSn5_17750.
4) 1-Deoxy-D-xylulose 5-phosphate + Iminoglycine + Thiocarboxy-[sulfur-carrier protein] <=> 2-[(2R,5Z)-2-Carboxy-4-methylthiazol-5(2H)-ylidene]ethyl phosphate. 1-Deoxy-D-xylulose 5-phosphate + Iminoglycine + Thiocarboxy-[sulfur-carrier protein] <=> 2-[(2R,5Z)-2-Carboxy-4-methylthiazol-5(2H)-ylidene]ethyl phosphate + Sulfur-carrier protein + 2 H2O (R10247, EC 2.8.1.10). Catalysed by thiazole synthase: thiG (BSn5_17760).
5) 2-[(2R,5Z)-2-Carboxy-4-methylthiazol-5(2H)-ylidene]ethyl phosphate <=> 2-(2-Carboxy-4-methylthiazol-5-yl)ethyl phosphate (R09977, EC 5.3.99.10). Catalysed by thiazole tautomerase (transcriptional regulator TenI): BSn5_17745.
6) New starting compound: Aminoimidazole ribotide <=> 4-Amino-2-methyl-5-(phosphooxymethyl)pyrimidine. Aminoimidazole ribotide + S-Adenosyl-L-methionine <=> 4-Amino-2-methyl-5-(phosphooxymethyl)pyrimidine + 5'-Deoxyadenosine + L-Methionine + Formate + CO (R03472, EC 4.1.99.17). Catalysed by phosphomethylpyrimidine synthase: BSn5_16270.
7) 4-Amino-2-methyl-5-(phosphooxymethyl)pyrimidine <=> 4-Amino-5-hydroxymethyl-2-methylpyrimidine diphosphate. Reaction R04509 (BSn5_17770), as in step 3 of module M00899.
8) 4-Amino-5-hydroxymethyl-2-methylpyrimidine diphosphate + 2-(2-Carboxy-4-methylthiazol-5-yl)ethyl phosphate <=> Thiamin monophosphate. 4-Amino-5-hydroxymethyl-2-methylpyrimidine diphosphate + 2-(2-Carboxy-4-methylthiazol-5-yl)ethyl phosphate <=> Thiamin monophosphate + Diphosphate + CO2 (R10712, EC 2.5.1.3). Catalysed by thiamine-phosphate pyrophosphorylase: thiE.
9) Thiamin monophosphate <=> Thiamin diphosphate. ATP + Thiamin monophosphate <=> ADP + Thiamin diphosphate (R00617, EC 2.7.4.16). Catalysed by thiamine-monophosphate kinase: BSn5_14485.

Pimeloyl-ACP biosynthesis, BioC-BioH pathway, malonyl-ACP => pimeloyl-ACP (module M00572, partly present)
1) Malonyl-[acyl-carrier protein] <=> Malonyl-[acp] methyl ester. Reaction R09543.
2) Malonyl-[acp] methyl ester <=> 3-Ketoglutaryl-[acp] methyl ester. Malonyl-[acp] methyl ester + Malonyl-[acyl-carrier protein] <=> 3-Ketoglutaryl-[acp] methyl ester + CO2 + Acyl-carrier protein (R10115, EC 2.3.1.179). Catalysed by 3-oxoacyl-[acyl-carrier-protein] synthase II: BSn5_17580.
3) 3-Ketoglutaryl-[acp] methyl ester <=> 3-Hydroxyglutaryl-[acp] methyl ester. 3-Ketoglutaryl-[acp] methyl ester + NADPH + H+ <=> 3-Hydroxyglutaryl-[acp] methyl ester + NADP+ (R10116, EC 1.1.1.100). Catalysed by 3-oxoacyl-[acyl-carrier protein] reductase: BSn5_04075, fabG, BSn5_07360, BSn5_07715, BSn5_17940, BSn5_20065.
4) 3-Hydroxyglutaryl-[acp] methyl ester <=> Enoylglutaryl-[acp] methyl ester. 3-Hydroxyglutaryl-[acp] methyl ester <=> Enoylglutaryl-[acp] methyl ester + H2O (R10117, EC 4.2.1.59). Catalysed by 3-hydroxyacyl-[acyl-carrier-protein] dehydratase: fabZ.
5) Enoylglutaryl-[acp] methyl ester <=> Glutaryl-[acp] methyl ester. Enoylglutaryl-[acp] methyl ester + NADPH + H+ <=> Glutaryl-[acp] methyl ester + NADP+ (R10118, EC 1.3.1.10). Catalysed by enoyl-[acyl-carrier protein] reductase I: BSn5_17775.
6) Glutaryl-[acp] methyl ester <=> 3-Ketopimeloyl-[acp] methyl ester. Glutaryl-[acp] methyl ester + Malonyl-[acyl-carrier protein] <=> 3-Ketopimeloyl-[acp] methyl ester + CO2 + Acyl-carrier protein (R10119, EC 2.3.1.179). Catalysed by 3-oxoacyl-[acyl-carrier-protein] synthase II: BSn5_17580.
7) 3-Ketopimeloyl-[acp] methyl ester <=> 3-Hydroxypimeloyl-[acp] methyl ester. 3-Ketopimeloyl-[acp] methyl ester + NADPH + H+ <=> 3-Hydroxypimeloyl-[acp] methyl ester + NADP+ (R10120, EC 1.1.1.100). Catalysed by 3-oxoacyl-[acyl-carrier protein] reductase: BSn5_04075, fabG, BSn5_07360, BSn5_07715, BSn5_17940, BSn5_20065.
8) 3-Hydroxypimeloyl-[acp] methyl ester <=> Enoylpimeloyl-[acp] methyl ester. 3-Hydroxypimeloyl-[acp] methyl ester <=> Enoylpimeloyl-[acp] methyl ester + H2O (R10121, EC 4.2.1.59). Catalysed by 3-hydroxyacyl-[acyl-carrier-protein] dehydratase: fabZ.
9) Enoylpimeloyl-[acp] methyl ester <=> Pimeloyl-[acyl-carrier protein] methyl ester. Enoylpimeloyl-[acp] methyl ester + NADPH + H+ <=> Pimeloyl-[acyl-carrier protein] methyl ester + NADP+ (R10122, EC 1.3.1.10). Catalysed by enoyl-[acyl-carrier protein] reductase I: BSn5_17775.
10) Pimeloyl-[acyl-carrier protein] methyl ester <=> Pimeloyl-[acyl-carrier protein]. Reaction R09725.

Tryptophan biosynthesis, chorismate => tryptophan (module M00023, partly present)
1) Chorismate <=> Anthranilate. Chorismate + Ammonia <=> Anthranilate + Pyruvate + H2O (R00985, EC 4.1.3.27). Catalysed by anthranilate synthase component I: BSn5_01815. Alternatively: Chorismate + L-Glutamine <=> Anthranilate + Pyruvate + L-Glutamate (R00986, EC 4.1.3.27). Catalysed by anthranilate synthase component I: BSn5_01815.
2) Anthranilate <=> N-(5-Phospho-D-ribosyl)anthranilate. N-(5-Phospho-D-ribosyl)anthranilate + Diphosphate <=> Anthranilate + 5-Phospho-alpha-D-ribose 1-diphosphate (R01073, EC 2.4.2.18). Catalysed by anthranilate phosphoribosyltransferase: trpD (BSn5_01810).
3) N-(5-Phospho-D-ribosyl)anthranilate <=> 1-(2-Carboxyphenylamino)-1-deoxy-D-ribulose 5-phosphate (R03509, EC 5.3.1.24). Catalysed by phosphoribosylanthranilate isomerase: BSn5_01800.
4) 1-(2-Carboxyphenylamino)-1-deoxy-D-ribulose 5-phosphate <=> Indoleglycerol phosphate. 1-(2-Carboxyphenylamino)-1-deoxy-D-ribulose 5-phosphate <=> Indoleglycerol phosphate + CO2 + H2O (R03508, EC 4.1.1.48). Catalysed by indole-3-glycerol phosphate synthase: trpC (BSn5_01805).
5) Indoleglycerol phosphate <=> L-Tryptophan. L-Serine + Indoleglycerol phosphate <=> L-Tryptophan + D-Glyceraldehyde 3-phosphate + H2O (R02722, EC 4.2.1.20). Catalysed by tryptophan synthase alpha chain: trpA (BSn5_01790); tryptophan synthase beta chain: BSn5_01795.

De novo pyrimidine biosynthesis, glutamine (+ PRPP) => UMP (module M00051, partly present)
1) L-Glutamine <=> Carbamoyl phosphate. 2 ATP + L-Glutamine + HCO3- + H2O <=> 2 ADP + Orthophosphate + L-Glutamate + Carbamoyl phosphate (R00575, EC 6.3.5.5). Catalysed by carbamoyl-phosphate synthase large subunit: carB (BSn5_17530), carB (BSn5_19865); carbamoyl-phosphate synthase small subunit: BSn5_17525, BSn5_19860.
2) Carbamoyl phosphate <=> N-Carbamoyl-L-aspartate. Carbamoyl phosphate + L-Aspartate <=> Orthophosphate + N-Carbamoyl-L-aspartate (R01397, EC 2.1.3.2). Catalysed by aspartate carbamoyltransferase catalytic subunit: pyrB (BSn5_19850).
3) N-Carbamoyl-L-aspartate <=> (S)-Dihydroorotate. (S)-Dihydroorotate + H2O <=> N-Carbamoyl-L-aspartate (R01993, EC 3.5.2.3). Catalysed by dihydroorotase: BSn5_19855.
4) (S)-Dihydroorotate <=> Orotate. (S)-Dihydroorotate + NAD+ <=> Orotate + H+ + NADH (R01869, EC 1.3.1.14). Catalysed by dihydroorotate dehydrogenase (NAD+) catalytic subunit: BSn5_19875.
5) Orotate + 5-Phospho-alpha-D-ribose 1-diphosphate <=> Orotidine 5'-phosphate. Orotidine 5'-phosphate + Diphosphate <=> Orotate + 5-Phospho-alpha-D-ribose 1-diphosphate (R01870, EC 2.4.2.10). Catalysed by orotate phosphoribosyltransferase: pyrE (BSn5_19885).
6) Orotidine 5'-phosphate <=> UMP. Orotidine 5'-phosphate <=> UMP + CO2 (R00965, EC 4.1.1.23). Catalysed by orotidine-5'-phosphate decarboxylase: BSn5_19880.

Leucine degradation, leucine => acetoacetate + acetyl-CoA (module M00036, partly present)
1) L-Leucine <=> 4-Methyl-2-oxopentanoate. L-Leucine + 2-Oxoglutarate <=> 4-Methyl-2-oxopentanoate + L-Glutamate (R01090, EC 2.6.1.42). Catalysed by branched-chain amino acid aminotransferase: BSn5_10295, BSn5_12765.
2) 4-Methyl-2-oxopentanoate + Enzyme N6-(lipoyl)lysine => [Dihydrolipoyllysine-residue (2-methylpropanoyl)transferase] S-(3-methylbutanoyl)dihydrolipoyllysine. 4-Methyl-2-oxopentanoate + Thiamin diphosphate <=> 3-Methyl-1-hydroxybutyl-ThPP + CO2 (R07601, EC 1.2.4.4). Catalysed by 2-oxoisovalerate dehydrogenase E1 component subunit alpha: BSn5_02560; 2-oxoisovalerate dehydrogenase E1 component subunit beta: BSn5_02555. Then: 3-Methyl-1-hydroxybutyl-ThPP + Enzyme N6-(lipoyl)lysine <=> [Dihydrolipoyllysine-residue (2-methylpropanoyl)transferase] S-(3-methylbutanoyl)dihydrolipoyllysine + Thiamin diphosphate (R07602, EC 1.2.4.4). Catalysed by 2-oxoisovalerate dehydrogenase E1 component subunit alpha: BSn5_02560; 2-oxoisovalerate dehydrogenase E1 component subunit beta: BSn5_02555.
3) [Dihydrolipoyllysine-residue (2-methylpropanoyl)transferase] S-(3-methylbutanoyl)dihydrolipoyllysine <=> 3-Methylbutanoyl-CoA + Enzyme N6-(dihydrolipoyl)lysine. 3-Methylbutanoyl-CoA + Enzyme N6-(dihydrolipoyl)lysine <=> CoA + [Dihydrolipoyllysine-residue (2-methylpropanoyl)transferase] S-(3-methylbutanoyl)dihydrolipoyllysine (R04097, EC 2.3.1.168). Catalysed by 2-oxoisovalerate dehydrogenase E2 component (dihydrolipoyl transacylase): BSn5_02550.
4) Enzyme N6-(dihydrolipoyl)lysine <=> Enzyme N6-(lipoyl)lysine. Reaction R07618 (BSn5_02565, acoL, BSn5_19380), as in step 6 of module M00009.
5) From the product of step 3: 3-Methylbutanoyl-CoA <=> 3-Methylcrotonyl-CoA. Reaction R04095.
6) 3-Methylcrotonyl-CoA <=> 3-Methylglutaconyl-CoA. Reaction R04138.
7) 3-Methylglutaconyl-CoA <=> (S)-3-Hydroxy-3-methylglutaryl-CoA. Reaction R02085.
8) (S)-3-Hydroxy-3-methylglutaryl-CoA <=> Acetoacetate. (S)-3-Hydroxy-3-methylglutaryl-CoA <=> Acetyl-CoA + Acetoacetate (R01360, EC 4.1.3.4). Catalysed by hydroxymethylglutaryl-CoA lyase: BSn5_00465.

Adenine ribonucleotide degradation, AMP => Urate (module M00958, partly present)
1) AMP <=> IMP. Reaction R00181.
2) IMP <=> Inosine. IMP + H2O <=> Inosine + Orthophosphate (R01126, EC 3.1.3.5). Catalysed by 5'-nucleotidase: BSn5_07075; 2',3'-cyclic-nucleotide 2'-phosphodiesterase / 3'-nucleotidase / 5'-nucleotidase: BSn5_15815.
3) From the substrate of step 1: AMP <=> Adenosine. AMP + H2O <=> Adenosine + Orthophosphate (R00183, EC 3.1.3.5). Catalysed by 5'-nucleotidase: BSn5_07075; 2',3'-cyclic-nucleotide 2'-phosphodiesterase / 3'-nucleotidase / 5'-nucleotidase: BSn5_15815.
4) Adenosine <=> Inosine. Adenosine + H2O <=> Inosine + Ammonia (R01560, EC 3.5.4.4). Catalysed by purine-nucleoside/S-methyl-5'-thioadenosine phosphorylase / adenosine deaminase: BSn5_19790.
5) Inosine <=> Hypoxanthine. Inosine + Orthophosphate <=> Hypoxanthine + alpha-D-Ribose 1-phosphate (R01863, EC 2.4.2.1). Catalysed by purine-nucleoside phosphorylase: BSn5_02255; purine-nucleoside phosphorylase: deoD (BSn5_01175); purine-nucleoside/S-methyl-5'-thioadenosine phosphorylase / adenosine deaminase: BSn5_19790.
6) Hypoxanthine <=> Xanthine. Hypoxanthine + NAD+ + H2O <=> Xanthine + NADH + H+ (R01768, EC 1.17.1.4). Catalysed by xanthine dehydrogenase molybdenum-binding subunit: BSn5_07135.
7) Xanthine <=> Urate. Xanthine + NAD+ + H2O <=> Urate + NADH + H+ (R02103, EC 1.17.1.4). Catalysed by xanthine dehydrogenase molybdenum-binding subunit: BSn5_07135.

Purine degradation, xanthine => urea (module M00546, partly present)
1) Xanthine <=> Urate. Reaction R02103 (BSn5_07135), as in step 7 of module M00958.
2) Urate <=> 5-Hydroxyisourate. Urate + Oxygen + H2O <=> 5-Hydroxyisourate + Hydrogen peroxide (R02106, EC 1.7.3.3). Catalysed by urate oxidase / 2-oxo-4-hydroxy-4-carboxy-5-ureidoimidazoline decarboxylase: BSn5_07115.
3) 5-Hydroxyisourate <=> 5-Hydroxy-2-oxo-4-ureido-2,5-dihydro-1H-imidazole-5-carboxylate. 5-Hydroxyisourate + H2O <=> 5-Hydroxy-2-oxo-4-ureido-2,5-dihydro-1H-imidazole-5-carboxylate (R06601, EC 3.5.2.17). Catalysed by 5-hydroxyisourate hydrolase: BSn5_07120.
4) 5-Hydroxy-2-oxo-4-ureido-2,5-dihydro-1H-imidazole-5-carboxylate <=> (S)-Allantoin. 5-Hydroxy-2-oxo-4-ureido-2,5-dihydro-1H-imidazole-5-carboxylate <=> (S)-Allantoin + CO2 (R06604, EC 4.1.1.97). Catalysed by urate oxidase / 2-oxo-4-hydroxy-4-carboxy-5-ureidoimidazoline decarboxylase: BSn5_07115.
5) (S)-Allantoin <=> Allantoate. (S)-Allantoin + H2O <=> Allantoate (R02425, EC 3.5.2.5). Catalysed by allantoinase: BSn5_07095.
6) Allantoate <=> Urea. Reaction R02422.

Glucuronate degradation, glucuronate => pyruvate + glyceraldehyde-3P (module M00061, partly present)
1) D-Glucuronate <=> D-Fructuronate (R01482, EC 5.3.1.12). Catalysed by glucuronate isomerase: BSn5_18120.
2) D-Fructuronate <=> D-Mannonate. Reaction R02454.
3) D-Mannonate <=> 2-Dehydro-3-deoxy-D-gluconate. D-Mannonate <=> 2-Dehydro-3-deoxy-D-gluconate + H2O (R05606, EC 4.2.1.8). Catalysed by mannonate dehydratase: BSn5_18140.
4) 2-Dehydro-3-deoxy-D-gluconate <=> 2-Dehydro-3-deoxy-6-phospho-D-gluconate. Reaction R01541 (BSn5_01525), as in step 4 of module M00631.
5) 2-Dehydro-3-deoxy-6-phospho-D-gluconate <=> Pyruvate + D-Glyceraldehyde 3-phosphate. Reaction R05605 (BSn5_01520), as in step 5 of module M00631.

Fatty acid biosynthesis, initiation (module M00082, partly present)
1) Acetyl-CoA <=> Malonyl-CoA. ATP + Acetyl-CoA + HCO3- <=> ADP + Orthophosphate + Malonyl-CoA (R00742, EC 6.4.1.2). Catalysed by acetyl-CoA carboxylase, biotin carboxylase subunit: BSn5_00475, BSn5_02720; acetyl-CoA carboxylase carboxyl transferase subunit alpha: BSn5_05430; acetyl-CoA carboxylase carboxyl transferase subunit beta: BSn5_05435.
2) Malonyl-CoA <=> Malonyl-[acyl-carrier protein]. Malonyl-CoA + Acyl-carrier protein <=> CoA + Malonyl-[acyl-carrier protein] (R01626, EC 2.3.1.39). Catalysed by [acyl-carrier-protein] S-malonyltransferase: BSn5_20060.
3) From the substrate of step 1: Acetyl-CoA <=> Acetyl-[acyl-carrier protein]. Reaction R01624.
4) Acetyl-[acyl-carrier protein] + Malonyl-[acyl-carrier protein] <=> Acetoacetyl-[acp]. Reaction R04355 (BSn5_17580), as in step 1 of module M00083.
- Alternative to steps 3-4: Acetyl-CoA + Malonyl-[acyl-carrier protein] <=> Acetoacetyl-[acp]. Acetyl-CoA + Malonyl-[acyl-carrier protein] <=> Acetoacetyl-[acp] + CoA + CO2 (R10707, EC 2.3.1.180). Catalysed by 3-oxoacyl-[acyl-carrier-protein] synthase III: BSn5_16965, BSn5_17575.

Guanine ribonucleotide degradation, GMP => Urate (module M00959, partly present)
1) GMP <=> Guanosine. GMP + H2O <=> Guanosine + Orthophosphate (R01227, EC 3.1.3.5). Catalysed by 5'-nucleotidase: BSn5_07075; 2',3'-cyclic-nucleotide 2'-phosphodiesterase / 3'-nucleotidase / 5'-nucleotidase: BSn5_15815.
2) Guanosine <=> Guanine. Guanosine + Orthophosphate <=> Guanine + alpha-D-Ribose 1-phosphate (R02147, EC 2.4.2.1). Catalysed by purine-nucleoside phosphorylase: BSn5_02255; purine-nucleoside phosphorylase: deoD; purine-nucleoside/S-methyl-5'-thioadenosine phosphorylase / adenosine deaminase: BSn5_19790.
3) Guanine <=> Xanthine. Guanine + H2O <=> Xanthine + Ammonia (R01676, EC 3.5.4.3). Catalysed by guanine deaminase: BSn5_18615.
4) Xanthine <=> Urate. Reaction R02103 (BSn5_07135), as in step 7 of module M00958.

Phenylalanine biosynthesis, chorismate => phenylpyruvate => phenylalanine (module M00024, partly present)
1) Chorismate <=> Prephenate (R01715, EC 5.4.99.5). Catalysed by chorismate mutase: BSn5_01820; chorismate mutase: BSn5_04765; 3-deoxy-7-phosphoheptulonate synthase / chorismate mutase: BSn5_05730.
2) Prephenate <=> Phenylpyruvate. Prephenate <=> Phenylpyruvate + H2O + CO2 (R01373, EC 4.2.1.51). Catalysed by prephenate dehydratase: BSn5_04760.
3) Phenylpyruvate <=> L-Phenylalanine. L-Phenylalanine + 2-Oxoglutarate <=> Phenylpyruvate + L-Glutamate (R00694, EC 2.6.1.1, 2.6.1.9). Catalysed by aspartate aminotransferase: BSn5_01660; histidinol-phosphate aminotransferase: BSn5_01785; aspartate aminotransferase: BSn5_16665.

Tyrosine biosynthesis, chorismate => HPP => tyrosine (module M00025, partly present)
1) Chorismate <=> Prephenate. Reaction R01715 (BSn5_01820, BSn5_04765, BSn5_05730), as in step 1 of module M00024.
2) Prephenate <=> 3-(4-Hydroxyphenyl)pyruvate. Prephenate + NAD+ <=> 3-(4-Hydroxyphenyl)pyruvate + CO2 + NADH + H+ (R01728, EC 1.3.1.12). Catalysed by prephenate dehydrogenase: BSn5_01780.
3) 3-(4-Hydroxyphenyl)pyruvate <=> L-Tyrosine. L-Tyrosine + 2-Oxoglutarate <=> 3-(4-Hydroxyphenyl)pyruvate + L-Glutamate (R00734, EC 2.6.1.1, 2.6.1.9). Catalysed by aspartate aminotransferase: BSn5_01660; histidinol-phosphate aminotransferase: BSn5_01785; aspartate aminotransferase: BSn5_16665.

GABA (gamma-Aminobutyrate) shunt (module M00027, partly present)
1) L-Glutamate <=> 4-Aminobutanoate. Reaction R00261.
